Published model iYL1228: Transport, periplasmatic
Organism: Klebsiella pneumoniae subsp. pneumoniae MGH 78578
1 reaction and 1 gene.
The model file names no subsystems; reactions are grouped by the subsystem or pathway that their identifiers have in BiGG, VMH, KEGG or MetaCyc, so a group may be only a fragment of its pathway.

reaction | equation | compartment | EC | gene rule | PMID
URAt2rpp: uracil transport in via proton symport, reversible (periplasm) | H+ [periplasm] + Uracil [periplasm] <=> H+ [cytoplasm] + Uracil [cytoplasm] | several | - | KPN_01032 | -